# Phospholipid Biosynthesis CL(14:1(9Z)/14:1(9Z)/14:1(11Z)/22:1(11Z)) (PW759795)

Organism: Escherichia coli
Category: Metabolic

## Description
Phospholipids are membrane components in E. coli. The major phospholipids of E. coli are phosphatidylethanolamine, phosphatidylglycerol and cardiolipin. All phospholipids contain sn-glycerol-3-phosphate esterified with fatty acids at the sn-1 and sn-2 positions. The reaction starts from a glycerone phosphate (dihydroxyacetone phosphate) produced in glycolysis. The glycerone phosphate is transformed to a sn-glycerol 3-phosphate (glycerol 3 phosphate) by NADPH driven glycerol-3-phosphate dehydrogenase. Sn-glycerol 3-phosphate is transformed to a 1-acyl-sn-glycerol 3-phosphate(1-oleyl-2-lyso-phosphatidate , 1-palmitoylglycerol 3-phosphate , 1-stearoyl-sn-glycerol 3-phosphate). This can be achieve by a sn-glycerol-3-phosphate 1-0-acyltransferase that interacts either with a long-chain acyl-CoA or with an acyl-[acp]. The 1-acyl-sn-glycerol 3-phosphate is transformed into a 1,2-diacyl-sn-glycerol 3-phosphate through a 1-acylglycerol-3-phosphate O-acyltransferase. This compound is then converted into a CPD-diacylglycerol through a CTP (phosphatidate cytididyltransferase. CPD-diacylglycerol can be transformed either to a L-1-phosphatidylserine or a L-1-phosphatidylglycerol-phosphate through a phosphatidylserine synthase or a phosphatidylglycerophosphate synthase respectively. The L-1-phosphatidylserine transforms into L-1-phosphatidylethanolamine through a phosphatidylserine decarboxylase, o the other hand L-1-phosphatidylglycerol-phosphate gets transformed into a L-1-phosphatidyl-glycerol through a phosphatidylglycerophosphatase. These 2 products combines produce a cardiolipin and a ethanolamine. The L-1 phosphatidyl-glycerol can also interact with cardiolipin synthase resulting in a glycerol and a cardiolipin.

## References
PMID 26443744